One subsystem of AGORA2 Clostridium perfringens NCTC 8239, a genome-scale metabolic model of Clostridium perfringens NCTC 8239, version 2.01: 9 reactions and 5 genes.

- 2 isobutyryl-CoA(4-) + O2 → 2 2-Methylprop-2-enoyl-CoA + 2 H2O in the cytosol. acyl-CoA dehydrogenase (Isobutiryl-CoA) (EC 1.3.8.1), encoded by AC7_RS06555 or AC7_RS13650.
- 3-hydroxy-2-methylpropanoate + NAD+ → 2-methyl-3-oxopropanoate + H+ + NADH in the cytosol. 3 hydroxyisobutyrate dehydrogenase (EC 1.1.1.31), encoded by AC7_RS06570.
- 2-Oxoglutarate + L-isoleucine ⇌ 3-methyl-2-oxopentanoate + L-glutamate in the cytosol. Isoleucine Transaminase (EC 2.6.1.42), encoded by AC7_RS07400.
- 3-methyl-2-oxopentanoate + CoA + NAD+ → 2-methylbutanoyl-CoA(4-) + CO2 + NADH in the cytosol. 2-oxoisovalerate dehydrogenase (acylating; 3-methyl-2-oxopentanoate) (EC 1.2.1.25), no gene assigned.
- 2 2-methylbutanoyl-CoA(4-) + O2 → 2 2-methylcrotonoyl-CoA(4-) + 2 H2O in the cytosol. (S)-2-methylbutanoyl-CoA:oxygen 2,3-oxidoreductase (EC 1.3.8.1), encoded by AC7_RS06555 or AC7_RS13650.
- 2-Oxoglutarate + L-leucine ⇌ 4-methyl-2-oxopentanoate + L-glutamate in the cytosol. Leucine Transaminase (EC 2.6.1.42, 2.6.1.6, 2.6.1.67), encoded by AC7_RS07400.
- 4-methyl-2-oxopentanoate + CoA + NAD+ ⇌ CO2 + Isovaleryl-CoA + NADH in the cytosol. 2-oxoisovalerate dehydrogenase (acylating; 4-methyl-2-oxopentaoate) (EC 1.2.1.25), no gene assigned.
- 2-Oxoglutarate + L-valine ⇌ 3-methyl-2-oxobutanoate + L-glutamate in the cytosol. Valine Transaminase (EC 2.6.1.42, 2.6.1.6), encoded by AC7_RS07400.
- 2-methylacetoacetyl-CoA(4-) + CoA → Acetyl-CoA + Propanoyl-CoA in the cytosol. 2-Methylacetyl-CoA thiolase (EC 2.3.1.16), encoded by AC7_RS02075.

Genes: AC7_RS06555, AC7_RS13650, AC7_RS06570, AC7_RS07400, AC7_RS02075

Subsystem: Valine, leucine, and isoleucine metabolism